A KEGG organism pathway
Organism: Corynebacterium pseudotuberculosis PAT10 (Prokaryotes > Bacteria > Actinomycetota > Corynebacterium)
Projected from a reference pathway through KEGG orthologs, so not all of it need apply to this organism.

[Reactions]
- L-Tyrosine <=> 3-(4-Hydroxyphenyl)pyruvate. L-Tyrosine + 2-Oxoglutarate <=> 3-(4-Hydroxyphenyl)pyruvate + L-Glutamate (R00734, EC 2.6.1.9). Catalysed by histidinol-phosphate aminotransferase: pat (CpPAT10_0121), hisC (CpPAT10_1357), cobC (CpPAT10_1491).
- Prephenate => 3-(4-Hydroxyphenyl)pyruvate. Prephenate + NAD+ <=> 3-(4-Hydroxyphenyl)pyruvate + CO2 + NADH + H+ (R01728, EC 1.3.1.12). Catalysed by prephenate dehydrogenase: tyrA (CpPAT10_0132).

Name of this pathway: Novobiocin biosynthesis - Corynebacterium pseudotuberculosis PAT10
KEGG pathway cpz00401
Class: Metabolism > Biosynthesis of other secondary metabolites
